One subsystem of SRR9219863.asm1 (Gibbons-Lab/2021_microbiome_course_data), a genome-scale metabolic model of an organism or community that the file does not name: 26 reactions and 35 genes.
The model file names no subsystems; reactions are grouped by the subsystem or pathway that their identifiers have in BiGG, VMH, KEGG or MetaCyc, so a group may be only a fragment of its pathway.

reaction | equation | compartment | EC | gene rule | PMID
Alkaline phosphatase (Dihydroneopterin) | 2-Amino-4-hydroxy-6-(erythro-1,2,3-trihydroxypropyl)dihydropteridine triphosphate + 3 H2O → Dihydroneopterin + 2 H+ + 3 Phosphate | cytosol | - | k141_1225_11 | -
4-(cytidine 5'-diphospho)-2-C-methyl-D-erythritol kinase | 4-(cytidine 5'-diphospho)-2-C-methyl-D-erythritol + ATP → 2-phospho-4-(cytidine 5'-diphospho)-2-C-methyl-D-erythritol + ADP + H+ | cytosol | - | k141_1328_2 | -
Dephospho-CoA kinase | ATP + Dephospho-CoA → ADP + CoA + H+ | cytosol | - | k141_144_5 | -
GTP cyclohydrolase II | GTP + 3 H2O → 2 5 Diamino 6 hydroxy 4 5 phosphoribosylamino pyrimidine + Formate + 2 H+ + Diphosphate | cytosol | - | k141_1021_4 | -
ATP:GTP 3'-diphosphotransferase | ATP + GTP → AMP + Guanosine 3'-diphosphate 5'-triphosphate + H+ | cytosol | 2.7.6.5 | k141_461_1 or k141_956_23 | -
Hydroxymethylpyrimidine kinase (ATP) | 4-Amino-5-hydroxymethyl-2-methylpyrimidine + ATP → 4-Amino-2-methyl-5-phosphomethylpyrimidine + ADP + H+ | cytosol | - | k141_1164_38 | -
6-hydroxymethyl-dihydropterin pyrophosphokinase | 6-hydroxymethyl dihydropterin + ATP → 6-hydroxymethyl-dihydropterin pyrophosphate + AMP + H+ | cytosol | - | k141_1075_3 | -
Lipoate-ATP adenylate transferase | ATP + H+ + Lipoate → Lipoyl-AMP + Diphosphate | cytosol | - | k141_204_156 | -
Nicotinamide ribonucleotide phosphohydrolase | H2O + NMN → Phosphate + N Ribosylnicotinamide | cytosol | - | k141_103_10 | -
Purine-nucleoside phosphorylase | Phosphate + N Ribosylnicotinamide ⇌ Nicotinamide + Alpha-D-Ribose 1-phosphate + H+ | cytosol | - | k141_204_158 | -
Nucleotide phosphatase | Nicotinate D-ribonucleoside + Phosphate ⇌ Nicotinate + Alpha-D-Ribose 1-phosphate + H+ | cytosol | - | k141_204_158 | -
Pantothenate synthase | Beta-Alanine + ATP + (R)-Pantoate → AMP + (R)-Pantothenate + Diphosphate + H+ | cytosol | - | k141_204_7 | -
Phosphopantothenate-cysteine ligase | D-4'-Phosphopantothenate + CTP + L-Cysteine → N-((R)-4-Phosphopantothenoyl)-L-cysteine + CMP + Diphosphate + H+ | cytosol | - | k141_956_34 | -
Pyridoxal kinase | ATP + Pyridoxal → ADP + Pyridoxal 5'-phosphate + H+ | cytosol | - | k141_337_4 | -
Riboflavin kinase | ATP + Riboflavin C17H20N4O6 → ADP + FMN C17H19N4O9P + H+ | cytosol | - | k141_659_2 | -
FMN adenylyltransferase | ATP + FMN C17H19N4O9P + H+ → FAD + Diphosphate | cytosol | - | k141_659_2 | -
Riboflavin synthase | 4-(1-D-Ribitylamino)-5-aminouracil + 3,4-dihydroxy-2-butanone 4-phosphate → 6,7-Dimethyl-8-(1-D-ribityl)lumazine + 2 H2O + Phosphate | cytosol | - | k141_1021_3 | -
Staphyloferrin A Mediated Iron Acquisition | Fe2+ + Staphyloferrin A ⇌ Iron bound extracellular staphyloferrin A | extracellular space | - | k141_1079_61 and k141_1155_34 and k141_1155_36 | -
Staphyloferrin B Mediated Iron Acquisition | Fe2+ + Staphyloferrin B ⇌ Iron bound extracellular staphyloferrin B | extracellular space | - | k141_1079_61 and k141_1155_34 and k141_1155_36 | -
Superoxide dismutase | 2 Superoxide anion + 2 H+ → Hydrogen peroxide + O2 | cytosol | - | k141_908_60 | -
Hydrogen peroxide reductase (thioredoxin) | Hydrogen peroxide + Reduced thioredoxin → 2 H2O + Oxidized thioredoxin | cytosol | 1.11.1.15, 1.11.1.16 | k141_1155_52 or k141_486_1 or k141_677_5 or k141_716_16 or (k141_1216_41 and k141_745_198) or (k141_1216_41 and k141_7_4) or (k141_486_1 and k141_716_16) or (k141_716_16 and k141_745_198) or (k141_716_16 and k141_7_4) or (k141_7_4 and k141_975_24) or (k141_1155_52 and k141_1155_53 and k141_1216_41) or (k141_1155_52 and k141_1155_53 and k141_716_16) or (k141_1155_53 and k141_1216_41 and k141_486_1) or (k141_1155_53 and k141_486_1 and k141_716_16) | -
Thiazole phosphate synthesis | ATP + L-Cysteine + 1-deoxy-D-xylulose 5-phosphate + L-Tyrosine → 4-Hydroxy-benzyl alcohol + 4-Methyl-5-(2-phosphoethyl)-thiazole + L-Alanine + AMP + CO2 + H2O + Diphosphate + H+ | cytosol | - | k141_745_252 | -
Uroporphyrinogen methyltransferase | 2 S-Adenosyl-L-methionine + Uroporphyrinogen III → 2 S-Adenosyl-L-homocysteine + Dihydrosirohydrochlorin + H+ | cytosol | - | k141_434_31 | -
Glycine-cleavage complex | GcvH N6-(lipoyl)lysine + Glycine + H+ → CO2 + S-Aminomethyldihydrolipoylprotein (gcvH) | cytosol | - | k141_949_66 and k141_949_67 | -
Glycine cleavage complex | S-Aminomethyldihydrolipoylprotein (gcvH) + 5,6,7,8-Tetrahydrofolate → Dihydrolipolprotein (gcvH) + 5,10-Methylenetetrahydrofolate + Ammonium | cytosol | - | k141_949_67 and k141_949_68 | -
Glycine-cleavage complex | Dihydrolipolprotein (gcvH) + NAD+ ⇌ GcvH N6-(lipoyl)lysine + H+ + NADH | cytosol | - | k141_204_25 and k141_949_67 | -

Subsystem: Cofactor and Prosthetic Group Metabolism